One subsystem of Model Exported from COBRA Toolbox (hongzhonglu/yeast_GEM_multi_omics_analysis), a genome-scale metabolic model of Saccharomyces cerevisiae S288C: 9 reactions and 8 genes.

1. 3,4-dihydroxy-2-butanone-4-phosphate synthase
   D-ribulose 5-phosphate -> 2-hydroxy-3-oxobutyl phosphate + formate + H+  (cytoplasm)
   Genes: RIB3

2. riboflavin synthase
   2-hydroxy-3-oxobutyl phosphate + 5-amino-6-(D-ribitylamino)uracil -> 6,7-dimethyl-8-(1-D-ribityl)lumazine + H+ + 2 H2O + phosphate  (cytoplasm)
   Genes: RIB4
   Note: model.S(601,738) curated (PR #222)

3. riboflavin synthase
   2 6,7-dimethyl-8-(1-D-ribityl)lumazine + H+ -> 5-amino-6-(D-ribitylamino)uracil + riboflavin  (cytoplasm)
   Genes: RIB5
   Note: model.S(601,739) curated (PR #222)

4. riboflavin-5-phosphate phosphohydrolase
   FMN + H2O <-> phosphate + riboflavin  (cytoplasm)
   Genes: DIA3
   Note: added after new annotation (PR #142)

5. FMN adenylyltransferase
   ATP + FMN + H+ -> diphosphate + FAD  (cytoplasm)
   Genes: FAD1

6. GTP cyclohydrolase II
   GTP + 3 H2O -> 2,5-diamino-4-hydroxy-6-(5-phosphoribosylamino)pyrimidine + diphosphate + formate + 2 H+  (cytoplasm)
   Genes: RIB1

7. 2,5-diamino-6-ribosylamino-4(3H)-pyrimidinone 5'-phosphate reductase (NADPH)
   2,5-diamino-4-hydroxy-6-(5-phosphoribosylamino)pyrimidine + H+ + NADPH -> 2,5-diamino-6-(5-phosphono)ribitylamino-4(3H)-pyrimidinone + NADP(+)  (cytoplasm)
   Genes: RIB7

8. 2,5-diamino-6-ribitylamino-4(3H)-pyrimidinone 5'-phosphate deaminase
   2,5-diamino-6-(5-phosphono)ribitylamino-4(3H)-pyrimidinone + H+ + H2O -> 5-amino-6-(5-phosphoribitylamino)uracil + ammonium  (cytoplasm)
   Genes: RIB2
   Note: KEGG ID curated (PR #220)

9. pyrimidine phosphatase
   5-amino-6-(5-phosphoribitylamino)uracil + H2O -> 5-amino-6-(D-ribitylamino)uracil + phosphate  (cytoplasm)

Genes: RIB2, RIB7, RIB3, FAD1, RIB1, RIB4, RIB5, DIA3

Subsystem: Riboflavin metabolism